Pseudomonas_A_stutzeri_MAG_01__testmultiplegenomes_RAST_fbamodel_SEED_model (TheMEMOLab/SalmonMicrobialGenomeAtlas_SMGA): Valine, leucine and isoleucine degradation
Organism: an organism or community that the file does not name
14 reactions and 19 genes.
The model file names no subsystems; reactions are grouped by the subsystem or pathway that their identifiers have in BiGG, VMH, KEGG or MetaCyc, so a group may be only a fragment of its pathway.

1. (2S,3S)-3-hydroxy-2-methylbutanoyl-CoA:NAD+ oxidoreductase (rxn02933_c0), EC 1.1.1.178, 1.1.1.35
   NAD + 2-methyl-3-hydroxy-butyryl-CoA ⇌ NADH + H+ + 2-Methylacetoacetyl-CoA  (cytosol_0)
   Genes: Pseudomonas_A_stutzeri_MAG_01__testmultiplegenomes.RAST.CDS.2977 or Pseudomonas_A_stutzeri_MAG_01__testmultiplegenomes.RAST.CDS.681 or Pseudomonas_A_stutzeri_MAG_01__testmultiplegenomes.RAST.CDS.2928 or Pseudomonas_A_stutzeri_MAG_01__testmultiplegenomes.RAST.CDS.241 or Pseudomonas_A_stutzeri_MAG_01__testmultiplegenomes.RAST.CDS.2822

2. acetyl CoA propanoyl CoA 2 C acetyltransferase (rxn00676_c0), EC 2.3.1.16, 2.3.1.9
   Acetyl-CoA + Propionyl-CoA ⇌ CoA + 2-Methylacetoacetyl-CoA  (cytosol_0)
   Genes: Pseudomonas_A_stutzeri_MAG_01__testmultiplegenomes.RAST.CDS.2181 or Pseudomonas_A_stutzeri_MAG_01__testmultiplegenomes.RAST.CDS.2978 or Pseudomonas_A_stutzeri_MAG_01__testmultiplegenomes.RAST.CDS.3895

3. S 3 Hydroxy 3 methylglutaryl CoA hydro lyase trans 3 methylglutaconyl CoA forming (rxn01504_c0), EC 4.2.1.18
   HMG-CoA ⇌ H2O + 3-Methylglutaconyl-CoA  (cytosol_0)
   Genes: Pseudomonas_A_stutzeri_MAG_01__testmultiplegenomes.RAST.CDS.4034

4. L-Isoleucine:2-oxoglutarate aminotransferase (rxn01575_c0), EC 2.6.1.42
   2-Oxoglutarate + L-Isoleucine ⇌ L-Glutamate + 3MOP  (cytosol_0)
   Genes: Pseudomonas_A_stutzeri_MAG_01__testmultiplegenomes.RAST.CDS.2866

5. L-Valine:2-oxoglutarate aminotransferase (rxn00903_c0), EC 2.6.1.42, 2.6.1.6
   2-Oxoglutarate + L-Valine ⇌ L-Glutamate + 3-Methyl-2-oxobutanoate  (cytosol_0)
   Genes: Pseudomonas_A_stutzeri_MAG_01__testmultiplegenomes.RAST.CDS.2866

6. L-Leucine:2-oxoglutarate aminotransferase (rxn00806_c0), EC 2.6.1.42, 2.6.1.6, 2.6.1.67
   2-Oxoglutarate + L-Leucine ⇌ L-Glutamate + 4MOP  (cytosol_0)
   Genes: Pseudomonas_A_stutzeri_MAG_01__testmultiplegenomes.RAST.CDS.2866

7. L-leucine:NAD+ oxidoreductase(deaminating) (rxn00804_c0), EC 1.4.1.9
   H2O + NAD + L-Leucine ⇌ NADH + NH3 + H+ + 4MOP  (cytosol_0)
   Genes: Pseudomonas_A_stutzeri_MAG_01__testmultiplegenomes.RAST.CDS.261

8. L-Valine:NAD+ oxidoreductase(deaminating) (rxn01045_c0), EC 1.4.1.-, 1.4.1.23, 1.4.1.9
   H2O + NAD + L-Valine ⇌ NADH + NH3 + H+ + 3-Methyl-2-oxobutanoate  (cytosol_0)
   Genes: Pseudomonas_A_stutzeri_MAG_01__testmultiplegenomes.RAST.CDS.261

9. (S)-3-Hydroxyisobutyryl-CoA hydro-lyase (rxn02949_c0), EC 4.2.1.17
   H2O + Methacrylyl-CoA ⇌ (S)-3-Hydroxyisobutyryl-CoA  (cytosol_0)
   Genes: Pseudomonas_A_stutzeri_MAG_01__testmultiplegenomes.RAST.CDS.2928 or Pseudomonas_A_stutzeri_MAG_01__testmultiplegenomes.RAST.CDS.2977 or Pseudomonas_A_stutzeri_MAG_01__testmultiplegenomes.RAST.CDS.681 or Pseudomonas_A_stutzeri_MAG_01__testmultiplegenomes.RAST.CDS.2822 or Pseudomonas_A_stutzeri_MAG_01__testmultiplegenomes.RAST.CDS.241

10. (S)-3-Hydroxyisobutyryl-CoA hydrolase (rxn03433_c0), EC 3.1.2.4
   H2O + (S)-3-Hydroxyisobutyryl-CoA → CoA + H+ + 3-Hydroxyisobutyrate  (cytosol_0)
   Genes: Pseudomonas_A_stutzeri_MAG_01__testmultiplegenomes.RAST.CDS.2175 or Pseudomonas_A_stutzeri_MAG_01__testmultiplegenomes.RAST.CDS.3535

11. (2S,3S)-3-Hydroxy-2-methylbutanoyl-CoA hydro-liase (rxn02934_c0), EC 4.2.1.17
   2-methyl-3-hydroxy-butyryl-CoA ⇌ H2O + Tiglyl-CoA  (cytosol_0)
   Genes: Pseudomonas_A_stutzeri_MAG_01__testmultiplegenomes.RAST.CDS.2822 or Pseudomonas_A_stutzeri_MAG_01__testmultiplegenomes.RAST.CDS.241 or Pseudomonas_A_stutzeri_MAG_01__testmultiplegenomes.RAST.CDS.2928 or Pseudomonas_A_stutzeri_MAG_01__testmultiplegenomes.RAST.CDS.2977 or Pseudomonas_A_stutzeri_MAG_01__testmultiplegenomes.RAST.CDS.681

12. 3-Methylbutanoyl-CoA:(acceptor) 2,3-oxidoreductase (rxn02866_c0), EC 1.3.8.4, 1.3.99.10, 1.3.99.3
   FADH2 + Dimethylacryloyl-CoA → FAD + H+ + Isovaleryl-CoA  (cytosol_0)
   Genes: Pseudomonas_A_stutzeri_MAG_01__testmultiplegenomes.RAST.CDS.2232 or Pseudomonas_A_stutzeri_MAG_01__testmultiplegenomes.RAST.CDS.4036

13. L-Alanine:3-oxopropanoate aminotransferase (rxn02925_c0), EC 2.6.1.18
   L-Alanine + 3-Oxo-2-methylpropanoate ⇌ Pyruvate + L-3-Amino-isobutyrate  (cytosol_0)
   Genes: Pseudomonas_A_stutzeri_MAG_01__testmultiplegenomes.RAST.CDS.3380 or Pseudomonas_A_stutzeri_MAG_01__testmultiplegenomes.RAST.CDS.4666

14. 3-Methylcrotonoyl-CoA:carbon-dioxide ligase (ADP-forming) (rxn02889_c0), EC 6.4.1.4
   ATP + H2CO3 + Dimethylacryloyl-CoA → ADP + Phosphate + H+ + 3-Methylglutaconyl-CoA  (cytosol_0)
   Genes: Pseudomonas_A_stutzeri_MAG_01__testmultiplegenomes.RAST.CDS.4033 or Pseudomonas_A_stutzeri_MAG_01__testmultiplegenomes.RAST.CDS.4035